AGORA2 Staphylococcus epidermidis NIHLM037: Purine catabolism
Organism: Staphylococcus epidermidis NIHLM037
13 reactions and 15 genes.

reaction | equation | compartment | EC | gene rule | PMID
5aizc decarboxylase | 5-amino-1-(5-phospho-D-ribosyl)imidazole-4-carboxylate + H+ → 5-amino-1-(5-phospho-D-ribosyl)imidazole + CO2 | cytosol | 4.1.1.21 | (HMPREF9984_RS08320 and HMPREF9984_RS08315) or HMPREF9984_RS08320 or HMPREF9984_RS08315 | -
5-Hydroxyisourate amidohydrolase | 5-Hydroxyisourate + H2O ⇌ 5-Hydroxy-2-oxo-4-ureido-2,5-dihydro-1H-imidazole-5-carboxylate + H+ | cytosol | - | HMPREF9984_RS08860 or WP_002446243.1 | -
adenosine hydrolase | Adenosine + H2O → Adenine + D-ribose | cytosol | 3.2.2.8 | HMPREF9984_RS08280 | -
Purine-Nucleoside Phosphorylase (Deoxyadenosine) | 2-deoxyadenosine + phosphate ⇌ 2-Deoxy-D-ribose 1-phosphate + Adenine | cytosol | 2.4.2.1 | HMPREF9984_RS01955 or WP_002447810.1 | -
Purine-Nucleoside Phosphorylase (Deoxyguanosine) | Deoxyguanosine + phosphate ⇌ 2-Deoxy-D-ribose 1-phosphate + Guanine | cytosol | 2.4.2.1, 2.4.2.4 | HMPREF9984_RS01955 or WP_002447810.1 | -
Purine-Nucleoside Phosphorylase (Deoxyinosine) | Deoxyinosine + phosphate ⇌ 2-Deoxy-D-ribose 1-phosphate + Hypoxanthine | cytosol | 2.4.2.1, 2.4.2.4 | HMPREF9984_RS01955 or WP_002447810.1 | -
Purine-Nucleoside Phosphorylase (Inosine) | Inosine + phosphate ⇌ Hypoxanthine + alpha-D-Ribose 1-phosphate | cytosol | 2.4.2.1, 2.4.2.15 | HMPREF9984_RS01955 or WP_002447810.1 | -
Purine nucleoside:orthophosphate ribosyltransferase | Nebularine + phosphate ⇌ Purine + alpha-D-Ribose 1-phosphate | cytosol | - | WP_002447810.1 | -
Purine-Nucleoside Phosphorylase (Guanosine) | Guanosine + phosphate ⇌ Guanine + alpha-D-Ribose 1-phosphate | cytosol | 2.4.2.1, 2.4.2.15 | HMPREF9984_RS01955 or WP_002447810.1 | -
Urate-3-ribonucleoside:orthophosphate D-ribosyltransferase | phosphate + Urate-3-ribonucleoside ⇌ alpha-D-Ribose 1-phosphate + Urate | cytosol | - | WP_002491189.1 or HMPREF9984_RS01965 | -
Allantoate amidinohydrolase | allantoate + H2O ⇌ (-)-Ureidoglycolate + Urea | cytosol | 3.5.3.4 | WP_002499311.1 | -
xanthine phosphoribosyltransferase | 5-Phospho-alpha-D-ribose 1-diphosphate + Xanthine → Diphosphate + Xanthosine 5-phosphate | cytosol | 2.4.2.22, 2.4.2.8 | 979210.3.1490.peg | -
Xanthine phosphoribosyltransferase, reversible | Diphosphate + Xanthosine 5-phosphate ⇌ 5-Phospho-alpha-D-ribose 1-diphosphate + Xanthine | cytosol | 2.4.2.22, 2.4.2.8 | (HMPREF9984_RS00745 or WP_002458682.1) or (HMPREF9984_RS04215 or WP_002447704.1) | -